Pathway: 2-Oxocarboxylic acid metabolism - Klebsiella pneumoniae 30684/NJST258_2
KEGG pathway kps01210
Organism: Klebsiella pneumoniae 30684/NJST258_2 (Prokaryotes > Bacteria > Enterobacteria > Klebsiella)
Genes are placed on KEGG's reference pathway by orthology. The organism may not use every step.
Class: Pathway map

Valine/isoleucine biosynthesis, pyruvate => valine / 2-oxobutanoate => isoleucine (module M00019, complete in this genome)
1. Pyruvate => (S)-2-Acetolactate. (S)-2-Acetolactate + CO2 <=> 2 Pyruvate (R00226, EC 2.2.1.6). Catalysed by acetolactate synthase I/II/III large subunit: KPNJ2_00034, KPNJ2_00909, KPNJ2_01186, KPNJ2_02367, KPNJ2_04606, KPNJ2_05282; acetolactate synthase I/III small subunit: KPNJ2_00035, KPNJ2_04605; acetolactate synthase II small subunit: KPNJ2_05281.
2. (S)-2-Acetolactate <=> 3-Hydroxy-3-methyl-2-oxobutanoic acid (R05071, EC 1.1.1.86). Catalysed by ketol-acid reductoisomerase: KPNJ2_05276.
3. 3-Hydroxy-3-methyl-2-oxobutanoic acid => (R)-2,3-Dihydroxy-3-methylbutanoate. (R)-2,3-Dihydroxy-3-methylbutanoate + NADP+ <=> 3-Hydroxy-3-methyl-2-oxobutanoic acid + NADPH + H+ (R04440, EC 1.1.1.86). Catalysed by ketol-acid reductoisomerase: KPNJ2_05276.
* Alternative to steps 2-3: (S)-2-Acetolactate => (R)-2,3-Dihydroxy-3-methylbutanoate. (R)-2,3-Dihydroxy-3-methylbutanoate + NADP+ <=> (S)-2-Acetolactate + NADPH + H+ (R04439, EC 1.1.1.86). Catalysed by ketol-acid reductoisomerase: KPNJ2_05276.
4. (R)-2,3-Dihydroxy-3-methylbutanoate => 3-Methyl-2-oxobutanoic acid. (R)-2,3-Dihydroxy-3-methylbutanoate <=> 3-Methyl-2-oxobutanoic acid + H2O (R04441, EC 4.2.1.9). Catalysed by dihydroxy-acid dehydratase: KPNJ2_05279.
5. 3-Methyl-2-oxobutanoic acid <=> L-Valine. L-Valine + 2-Oxoglutarate <=> 3-Methyl-2-oxobutanoic acid + L-Glutamate (R01214, EC 2.6.1.42). Catalysed by branched-chain amino acid aminotransferase: KPNJ2_05280.
6. New starting compound: 2-Oxobutanoate => (S)-2-Aceto-2-hydroxybutanoate. Pyruvate + 2-Oxobutanoate <=> (S)-2-Aceto-2-hydroxybutanoate + CO2 (R08648, EC 2.2.1.6). Catalysed by acetolactate synthase I/II/III large subunit: KPNJ2_00034, KPNJ2_00909, KPNJ2_01186, KPNJ2_02367, KPNJ2_04606, KPNJ2_05282; acetolactate synthase I/III small subunit: KPNJ2_00035, KPNJ2_04605; acetolactate synthase II small subunit: KPNJ2_05281.
7. (S)-2-Aceto-2-hydroxybutanoate <=> (R)-3-Hydroxy-3-methyl-2-oxopentanoate (R05069, EC 1.1.1.86). Catalysed by ketol-acid reductoisomerase: KPNJ2_05276.
8. (R)-3-Hydroxy-3-methyl-2-oxopentanoate => (R)-2,3-Dihydroxy-3-methylpentanoate. (R)-2,3-Dihydroxy-3-methylpentanoate + NADP+ <=> (R)-3-Hydroxy-3-methyl-2-oxopentanoate + NADPH + H+ (R05068, EC 1.1.1.86). Catalysed by ketol-acid reductoisomerase: KPNJ2_05276.
9. (R)-2,3-Dihydroxy-3-methylpentanoate => (S)-3-Methyl-2-oxopentanoic acid. (R)-2,3-Dihydroxy-3-methylpentanoate <=> (S)-3-Methyl-2-oxopentanoic acid + H2O (R05070, EC 4.2.1.9). Catalysed by dihydroxy-acid dehydratase: KPNJ2_05279.
10. (S)-3-Methyl-2-oxopentanoic acid <=> L-Isoleucine. L-Isoleucine + 2-Oxoglutarate <=> (S)-3-Methyl-2-oxopentanoic acid + L-Glutamate (R02199, EC 2.6.1.42). Catalysed by branched-chain amino acid aminotransferase: KPNJ2_05280.

Citrate cycle, first carbon oxidation, oxaloacetate => 2-oxoglutarate (module M00010, complete in this genome)
1. Oxaloacetate + Acetyl-CoA => Citrate. Citrate + CoA <=> Acetyl-CoA + H2O + Oxaloacetate (R00351, EC 2.3.3.1). Catalysed by citrate synthase: KPNJ2_03840, KPNJ2_04148.
2. Citrate => Isocitrate. Citrate <=> cis-Aconitate + H2O (R01325, EC 4.2.1.3). Catalysed by aconitate hydratase: KPNJ2_03219; aconitate hydratase 2 / 2-methylisocitrate dehydratase: KPNJ2_04558. Then: Isocitrate <=> cis-Aconitate + H2O (R01900, EC 4.2.1.3). Catalysed by aconitate hydratase: KPNJ2_03219; aconitate hydratase 2 / 2-methylisocitrate dehydratase: KPNJ2_04558. Alternatively: Citrate <=> Isocitrate (R01324, EC 4.2.1.3). Catalysed by aconitate hydratase: KPNJ2_03219; aconitate hydratase 2 / 2-methylisocitrate dehydratase: KPNJ2_04558.
3. Isocitrate => 2-Oxoglutarate. Isocitrate + NADP+ <=> Oxalosuccinate + NADPH + H+ (R01899, EC 1.1.1.42). Catalysed by isocitrate dehydrogenase: KPNJ2_03379. Then: Oxalosuccinate <=> 2-Oxoglutarate + CO2 (R00268, EC 1.1.1.42). Catalysed by isocitrate dehydrogenase: KPNJ2_03379. Alternatively: Isocitrate + NADP+ <=> 2-Oxoglutarate + CO2 + NADPH + H+ (R00267, EC 1.1.1.42). Catalysed by isocitrate dehydrogenase: KPNJ2_03379.

Ornithine biosynthesis, glutamate => ornithine (module M00028, complete in this genome)
1. L-Glutamate => N-Acetyl-L-glutamate. Acetyl-CoA + L-Glutamate <=> CoA + N-Acetyl-L-glutamate (R00259, EC 2.3.1.1). Catalysed by amino-acid N-acetyltransferase: KPNJ2_01049.
2. N-Acetyl-L-glutamate => N-Acetyl-L-glutamate 5-phosphate. ATP + N-Acetyl-L-glutamate <=> ADP + N-Acetyl-L-glutamate 5-phosphate (R02649, EC 2.7.2.8). Catalysed by acetylglutamate kinase: KPNJ2_05303.
3. N-Acetyl-L-glutamate 5-phosphate => N-Acetyl-L-glutamate 5-semialdehyde. N-Acetyl-L-glutamate 5-semialdehyde + Orthophosphate + NADP+ <=> N-Acetyl-L-glutamate 5-phosphate + NADPH + H+ (R03443, EC 1.2.1.38). Catalysed by N-acetyl-gamma-glutamyl-phosphate reductase: KPNJ2_05304.
4. N-Acetyl-L-glutamate 5-semialdehyde => N-Acetylornithine. N-Acetylornithine + 2-Oxoglutarate <=> N-Acetyl-L-glutamate 5-semialdehyde + L-Glutamate (R02283, EC 2.6.1.11). Catalysed by acetylornithine/N-succinyldiaminopimelate aminotransferase: KPNJ2_00393.
5. N-Acetylornithine => L-Ornithine. N-Acetylornithine + H2O <=> Acetate + L-Ornithine (R00669, EC 3.5.1.16). Catalysed by acetylornithine deacetylase: KPNJ2_05305.

Leucine biosynthesis, 2-oxoisovalerate => 2-oxoisocaproate (module M00432, complete in this genome)
1. 3-Methyl-2-oxobutanoic acid + Acetyl-CoA => alpha-Isopropylmalate. alpha-Isopropylmalate + CoA <=> Acetyl-CoA + 3-Methyl-2-oxobutanoic acid + H2O (R01213, EC 2.3.3.13). Catalysed by 2-isopropylmalate synthase: KPNJ2_01252, KPNJ2_04609.
2. alpha-Isopropylmalate => (2R,3S)-3-Isopropylmalate. alpha-Isopropylmalate <=> 2-Isopropylmaleate + H2O (R03968, EC 4.2.1.33). Catalysed by 3-isopropylmalate/(R)-2-methylmalate dehydratase large subunit: KPNJ2_04611; 3-isopropylmalate/(R)-2-methylmalate dehydratase small subunit: KPNJ2_04612. Then: (2R,3S)-3-Isopropylmalate <=> 2-Isopropylmaleate + H2O (R04001, EC 4.2.1.33). Catalysed by 3-isopropylmalate/(R)-2-methylmalate dehydratase large subunit: KPNJ2_04611; 3-isopropylmalate/(R)-2-methylmalate dehydratase small subunit: KPNJ2_04612.
3. (2R,3S)-3-Isopropylmalate => 4-Methyl-2-oxopentanoate. (2R,3S)-3-Isopropylmalate + NAD+ <=> (2S)-2-Isopropyl-3-oxosuccinate + NADH + H+ (R04426, EC 1.1.1.85). Catalysed by 3-isopropylmalate dehydrogenase: KPNJ2_04610. Then: 4-Methyl-2-oxopentanoate + CO2 <=> (2S)-2-Isopropyl-3-oxosuccinate (R01652). Non-enzymatic.

Pyruvate oxidation, pyruvate => acetyl-CoA (module M00307, complete in this genome)
1. Pyruvate + Thiamin diphosphate => 2-(alpha-Hydroxyethyl)thiamine diphosphate. Pyruvate + Thiamin diphosphate <=> 2-(alpha-Hydroxyethyl)thiamine diphosphate + CO2 (R00014, EC 1.2.4.1, 2.2.1.6). Catalysed by pyruvate dehydrogenase E1 component: KPNJ2_04566; acetolactate synthase I/II/III large subunit: KPNJ2_00034, KPNJ2_00909, KPNJ2_01186, KPNJ2_02367, KPNJ2_04606, KPNJ2_05282; acetolactate synthase I/III small subunit: KPNJ2_00035, KPNJ2_04605; acetolactate synthase II small subunit: KPNJ2_05281.
2. 2-(alpha-Hydroxyethyl)thiamine diphosphate + Enzyme N6-(lipoyl)lysine <=> [Dihydrolipoyllysine-residue acetyltransferase] S-acetyldihydrolipoyllysine + Thiamin diphosphate (R03270, EC 1.2.4.1). Catalysed by pyruvate dehydrogenase E1 component: KPNJ2_04566.
3. [Dihydrolipoyllysine-residue acetyltransferase] S-acetyldihydrolipoyllysine => Acetyl-CoA + Enzyme N6-(dihydrolipoyl)lysine. Acetyl-CoA + Enzyme N6-(dihydrolipoyl)lysine <=> CoA + [Dihydrolipoyllysine-residue acetyltransferase] S-acetyldihydrolipoyllysine (R02569, EC 2.3.1.12). Catalysed by pyruvate dehydrogenase E2 component (dihydrolipoyllysine-residue acetyltransferase): KPNJ2_04403, KPNJ2_04565.
* Alternative to steps 1-3: Pyruvate => Acetyl-CoA. Pyruvate + CoA + NAD+ <=> Acetyl-CoA + CO2 + NADH + H+ (R00209, EC 1.2.1.104). Catalysed by pyruvate dehydrogenase E1 component: KPNJ2_04566; dihydrolipoyl dehydrogenase: KPNJ2_04404, KPNJ2_04564; pyruvate dehydrogenase E2 component (dihydrolipoyllysine-residue acetyltransferase): KPNJ2_04403, KPNJ2_04565. Alternatively: 2 Reduced ferredoxin + Acetyl-CoA + CO2 + 2 H+ <=> 2 Oxidized ferredoxin + Pyruvate + CoA (R01196, EC 1.2.7.1). Catalysed by pyruvate-ferredoxin/flavodoxin oxidoreductase: KPNJ2_03045. Alternatively: Pyruvate + CoA + Oxidized flavodoxin <=> Acetyl-CoA + CO2 + Reduced flavodoxin (R10866, EC 1.2.8.1). Catalysed by pyruvate-ferredoxin/flavodoxin oxidoreductase: KPNJ2_03045.
4. Enzyme N6-(dihydrolipoyl)lysine => Enzyme N6-(lipoyl)lysine. Enzyme N6-(dihydrolipoyl)lysine + NAD+ <=> Enzyme N6-(lipoyl)lysine + NADH + H+ (R07618, EC 1.8.1.4). Catalysed by dihydrolipoyl dehydrogenase: KPNJ2_04404, KPNJ2_04564.

Ectoine biosynthesis, aspartate => ectoine (module M00033, partly present)
1. L-Aspartate => 4-Phospho-L-aspartate. ATP + L-Aspartate <=> ADP + 4-Phospho-L-aspartate (R00480, EC 2.7.2.4). Catalysed by aspartate kinase: KPNJ2_05179.
2. 4-Phospho-L-aspartate => L-Aspartate 4-semialdehyde. L-Aspartate 4-semialdehyde + Orthophosphate + NADP+ <=> 4-Phospho-L-aspartate + NADPH + H+ (R02291, EC 1.2.1.11). Catalysed by aspartate-semialdehyde dehydrogenase: KPNJ2_00332, KPNJ2_02673.
3. L-Aspartate 4-semialdehyde => L-2,4-Diaminobutanoate. L-Glutamate + L-Aspartate 4-semialdehyde <=> 2-Oxoglutarate + L-2,4-Diaminobutanoate (R06977, EC 2.6.1.76). Catalysed by diaminobutyrate-2-oxoglutarate transaminase: KPNJ2_02636.
4. L-2,4-Diaminobutanoate => N(gamma)-Acetyldiaminobutyrate. Reaction R06978. No gene is listed for this step.
5. N(gamma)-Acetyldiaminobutyrate => Ectoine. Reaction R06979. No gene is listed for this step.

Isoleucine biosynthesis, pyruvate => 2-oxobutanoate (module M00535, partly present)
1. Pyruvate => (R)-2-Methylmalate. Reaction R07399. No gene is listed for this step.
2. (R)-2-Methylmalate => 2-Methylmaleate. (R)-2-Methylmalate <=> 2-Methylmaleate + H2O (R03896, EC 4.2.1.35). Catalysed by 3-isopropylmalate/(R)-2-methylmalate dehydratase large subunit: KPNJ2_04611; 3-isopropylmalate/(R)-2-methylmalate dehydratase small subunit: KPNJ2_04612.
3. 2-Methylmaleate => D-erythro-3-Methylmalate. 2-Methylmaleate + H2O <=> D-erythro-3-Methylmalate (R03898, EC 4.2.1.35). Catalysed by 3-isopropylmalate/(R)-2-methylmalate dehydratase large subunit: KPNJ2_04611; 3-isopropylmalate/(R)-2-methylmalate dehydratase small subunit: KPNJ2_04612.
4. D-erythro-3-Methylmalate => 2-Oxobutanoate. 2-Oxobutanoate + CO2 + NADH + H+ <=> D-erythro-3-Methylmalate + NAD+ (R00994, EC 1.1.1.85). Catalysed by 3-isopropylmalate dehydrogenase: KPNJ2_04610.

Further reactions
* 2-Oxoglutarate <=> L-Glutamate. L-Alanine + 2-Oxoglutarate <=> Pyruvate + L-Glutamate (R00258, EC 2.6.1.2). Catalysed by alanine-synthesizing transaminase: KPNJ2_01630.
* Links 2-Oxoglutarate + L-Phenylalanine and L-Glutamate + Phenylpyruvate. L-Phenylalanine + 2-Oxoglutarate <=> Phenylpyruvate + L-Glutamate (R00694, EC 2.6.1.1). Catalysed by aspartate aminotransferase: KPNJ2_03556.
* Links 2-Oxoglutarate + L-Tyrosine and L-Glutamate + 3-(4-Hydroxyphenyl)pyruvate. L-Tyrosine + 2-Oxoglutarate <=> 3-(4-Hydroxyphenyl)pyruvate + L-Glutamate (R00734, EC 2.6.1.1). Catalysed by aspartate aminotransferase: KPNJ2_03556.
* 2-Oxoglutarate => Succinyl-CoA. 2-Oxoglutarate + CoA + NAD+ <=> Succinyl-CoA + CO2 + NADH + H+ (R08549, EC 1.2.1.105). Catalysed by 2-oxoglutarate dehydrogenase E1 component: KPNJ2_03834; dihydrolipoyl dehydrogenase: KPNJ2_04404, KPNJ2_04564; 2-oxoglutarate dehydrogenase E2 component (dihydrolipoamide succinyltransferase): KPNJ2_03833.
* 2-Oxoadipate => Glutaryl-CoA. 2-Oxoadipate + CoA + NAD+ <=> Glutaryl-CoA + CO2 + NADH + H+ (R01933, EC 1.2.1.-). Catalysed by dihydrolipoyl dehydrogenase: KPNJ2_04404, KPNJ2_04564; 2-oxoglutarate dehydrogenase E2 component (dihydrolipoamide succinyltransferase): KPNJ2_03833.
* 2-Oxoadipate <=> L-2-Aminoadipate. L-2-Aminoadipate + 2-Oxoglutarate <=> 2-Oxoadipate + L-Glutamate (R01939, EC 2.6.1.39). Catalysed by 2-aminoadipate transaminase: KPNJ2_00793.
* (S)-2-Acetolactate => (R)-Acetoin. (S)-2-Acetolactate <=> (R)-Acetoin + CO2 (R02948, EC 4.1.1.5). Catalysed by acetolactate decarboxylase: KPNJ2_02368.
* 3-Methyl-2-oxobutanoic acid => 2-Methylpropanoyl-CoA. 3-Methyl-2-oxobutanoic acid + CoA + NAD+ <=> 2-Methylpropanoyl-CoA + CO2 + NADH + H+ (R01210, EC 1.2.1.25). Catalysed by dihydrolipoyl dehydrogenase: KPNJ2_04404, KPNJ2_04564.
* 2-Oxobutanoate <=> (S)-2-Aminobutanoate. (S)-2-Aminobutanoate + 2-Oxoglutarate <=> 2-Oxobutanoate + L-Glutamate (R10991, EC 2.6.1.42). Catalysed by branched-chain amino acid aminotransferase: KPNJ2_05280.
* (S)-3-Methyl-2-oxopentanoic acid => (S)-2-Methylbutanoyl-CoA. (S)-3-Methyl-2-oxopentanoic acid + CoA + NAD+ <=> (S)-2-Methylbutanoyl-CoA + CO2 + NADH + H+ (R03171, EC 1.2.1.25). Catalysed by dihydrolipoyl dehydrogenase: KPNJ2_04404, KPNJ2_04564.
* Oxaloacetate <=> L-Aspartate. L-Aspartate + 2-Oxoglutarate <=> Oxaloacetate + L-Glutamate (R00355, EC 2.6.1.1). Catalysed by aspartate aminotransferase: KPNJ2_03556.
* alpha-Isopropylmalate => (2R,3S)-3-Isopropylmalate. (2R,3S)-3-Isopropylmalate <=> alpha-Isopropylmalate (R10170, EC 4.2.1.33). Catalysed by 3-isopropylmalate/(R)-2-methylmalate dehydratase large subunit: KPNJ2_04611; 3-isopropylmalate/(R)-2-methylmalate dehydratase small subunit: KPNJ2_04612.
* (2R,3S)-3-Isopropylmalate => 4-Methyl-2-oxopentanoate. (2R,3S)-3-Isopropylmalate + NAD+ <=> 4-Methyl-2-oxopentanoate + CO2 + NADH + H+ (R10052, EC 1.1.1.85). Catalysed by 3-isopropylmalate dehydrogenase: KPNJ2_04610.
* 4-Methyl-2-oxopentanoate <=> L-Leucine. L-Leucine + 2-Oxoglutarate <=> 4-Methyl-2-oxopentanoate + L-Glutamate (R01090, EC 2.6.1.42). Catalysed by branched-chain amino acid aminotransferase: KPNJ2_05280.
* 4-Methyl-2-oxopentanoate => 3-Methylbutanoyl-CoA. 4-Methyl-2-oxopentanoate + CoA + NAD+ <=> 3-Methylbutanoyl-CoA + CO2 + NADH + H+ (R01651, EC 1.2.1.25). Catalysed by dihydrolipoyl dehydrogenase: KPNJ2_04404, KPNJ2_04564.
* L-Alanine <=> Pyruvate. L-Alanine + Glyoxylate <=> Pyruvate + Glycine (R00369, EC 2.6.1.-). Catalysed by 2-aminoadipate transaminase: KPNJ2_00793.
* 2-(2'-Methylthio)ethylmalic acid <=> 3-(2'-Methylthio)ethylmalic acid (R08620, EC 4.2.1.170). Catalysed by 3-isopropylmalate/(R)-2-methylmalate dehydratase large subunit: KPNJ2_04611.
* Links 2-Oxo-5-methylthiopentanoic acid and Homomethionine. 2-Oxo-5-methylthiopentanoic acid + L-Amino acid <=> Homomethionine + 2-Oxo acid (R08622, EC 2.6.1.-). Catalysed by branched-chain amino acid aminotransferase: KPNJ2_05280.
* 2-(3'-Methylthio)propylmalic acid <=> 3-(3'-Methylthio)propylmalic acid (R08624, EC 4.2.1.170). Catalysed by 3-isopropylmalate/(R)-2-methylmalate dehydratase large subunit: KPNJ2_04611.
* Links 2-Oxo-6-methylthiohexanoic acid and Dihomomethionine. 2-Oxo-6-methylthiohexanoic acid + L-Amino acid <=> Dihomomethionine + 2-Oxo acid (R08626, EC 2.6.1.-). Catalysed by branched-chain amino acid aminotransferase: KPNJ2_05280.
* 2-(4'-Methylthio)butylmalic acid <=> 3-(4'-Methylthio)butylmalic acid (R08628, EC 4.2.1.170). Catalysed by 3-isopropylmalate/(R)-2-methylmalate dehydratase large subunit: KPNJ2_04611.
* 2-(5'-Methylthio)pentylmalic acid <=> 3-(5'-Methylthio)pentylmalic acid (R08634, EC 4.2.1.170). Catalysed by 3-isopropylmalate/(R)-2-methylmalate dehydratase large subunit: KPNJ2_04611.
* 2-(6'-Methylthio)hexylmalic acid <=> 3-(6'-Methylthio)hexylmalic acid (R08641, EC 4.2.1.170). Catalysed by 3-isopropylmalate/(R)-2-methylmalate dehydratase large subunit: KPNJ2_04611.
* 2-(7'-Methylthio)heptylmalic acid <=> 3-(7'-Methylthio)heptylmalic acid (R08645, EC 4.2.1.170). Catalysed by 3-isopropylmalate/(R)-2-methylmalate dehydratase large subunit: KPNJ2_04611.

Modules complete in this genome
* Valine/isoleucine biosynthesis, pyruvate => valine / 2-oxobutanoate => isoleucine (M00019)
* Ornithine biosynthesis, glutamate => ornithine (M00028)
* Citrate cycle, first carbon oxidation, oxaloacetate => 2-oxoglutarate (M00010)
* Citrate cycle, second carbon oxidation, 2-oxoglutarate => oxaloacetate (M00011)
* Leucine biosynthesis, 2-oxoisovalerate => 2-oxoisocaproate (M00432)
* Pyruvate oxidation, pyruvate => acetyl-CoA (M00307)
